One subsystem of Stanieria-Cyanosphaera (paromita98/RECONSTRUCTION-OF-GENOME-SCALE-METABOLIC-MODEL), a genome-scale metabolic model of Stanieria cyanosphaera: 39 reactions and 14 genes.

1. ATP:D-glucose 6-phosphotransferase, EC 2.7.1.1, 2.7.1.2
   D-Glucose + ATP => H+ + ADP + D-glucose-6-phosphate  (cytosol)

2. D-glucose-6-phosphate aldose-ketose-isomerase, EC 5.3.1.9
   D-glucose-6-phosphate <=> D-fructose-6-phosphate  (cytosol)
   Genes: NC_019748_1_2183164_2184684

3. D-Fructose 6-phosphate:D-glyceraldehyde-3-phosphate glycolaldehyde transferase, EC 2.2.1.1
   D-fructose-6-phosphate + Glyceraldehyde3-phosphate <=> D-Xylulose5-phosphate + D-Erythrose4-phosphate  (cytosol)
   Genes: NC_019748_1_1025209_1027197

4. D-Ribulose-5-phosphate 3-epimerase, EC 5.1.3.1
   D-Ribulose5-phosphate <=> D-Xylulose5-phosphate  (cytosol)
   Genes: NC_019748_1_3090727_3091419

5. D-Xylulose 5-phosphate D-glyceraldehyde-3-phosphate-lyase (adding phosphate; acetyl-phosphate-forming), EC 4.1.2.9
   Phosphate + D-Xylulose5-phosphate => H2O + Acetylphosphate + Glyceraldehyde3-phosphate  (cytosol)
   Genes: NC_019748_1_2324138_2321790

6. D-Glyceraldehyde-3-phosphate:NAD+ oxidoreductase(phosphorylating), EC 1.2.1.12
   Phosphate + NAD + Glyceraldehyde3-phosphate <=> H+ + NADH + 1,3-Bisphospho-D-glycerate  (cytosol)
   Genes: NC_019748_1_268209_267211 or NC_019748_1_715552_716580

7. ATP:3-phospho-D-glycerate 1-phosphotransferase, EC 2.7.2.3
   3-Phosphoglycerate + ATP <=> ADP + 1,3-Bisphospho-D-glycerate  (cytosol)
   Genes: NC_019748_1_2772015_2773208

8. Sedoheptulose-7-phosphate:D-glyceraldehyde-3-phosphate glycolaldehyde transferase, EC 2.2.1.1
   Glyceraldehyde3-phosphate + Sedoheptulose7-phosphate <=> ribose-5-phosphate + D-Xylulose5-phosphate  (cytosol)
   Genes: NC_019748_1_1025209_1027197

9. D-ribose-5-phosphate aldose-ketose-isomerase, EC 5.3.1.6
   ribose-5-phosphate <=> D-Ribulose5-phosphate  (cytosol)

10. D-ribose-5-phosphate aldose-ketose-isomerase, EC 5.3.1.6
   alpha-D-Ribose 5-phosphate <=> D-Ribulose5-phosphate  (cytosol)

11. sedoheptulose-7-phosphate:D-glyceraldehyde-3-phosphate glycolaldehydetransferase, EC 2.2.1.1
   ribose-5-phosphate + Aminofructose 6-phosphate <=> Sedoheptulose7-phosphate + Iminoerythrose 4-phosphate  (cytosol)
   Genes: NC_019748_1_1025209_1027197

12. sedoheptulose-7-phosphate:D-glyceraldehyde-3-phosphate glyceronetransferase, EC 2.2.1.2
   Glyceraldehyde3-phosphate + Sedoheptulose7-phosphate <=> D-fructose-6-phosphate + D-Erythrose4-phosphate  (cytosol)
   Genes: NC_019748_1_3430722_3429640

13. beta-D-Glucose 6-phosphate ketol-isomerase, EC 5.3.1.9
   beta-D-Glucose 6-phosphate <=> D-fructose-6-phosphate  (cytosol)
   Genes: NC_019748_1_2183164_2184684

14. beta-D-Fructose 6-phosphate:D-glyceraldehyde-3-phosphate glycolaldehyde transferase, EC 2.2.1.1
   Glyceraldehyde3-phosphate + 6-O-phosphonato-beta-D-fructofuranose <=> D-Xylulose5-phosphate + D-Erythrose4-phosphate  (cytosol)
   Genes: NC_019748_1_1025209_1027197

15. D-xylulose-5-phosphate:thiamin diphosphate glycolaldehydetransferase, EC 2.2.1.1
   TPP + D-Xylulose5-phosphate <=> Glyceraldehyde3-phosphate + 2-(1,2-Dihydroxyethyl)-TPP  (cytosol)
   Genes: NC_019748_1_1025209_1027197

16. Sedoheptulose-7-phosphate:D-glyceraldehyde-3-phosphate glycolaldehyde transferase, EC 2.2.1.1
   Glyceraldehyde3-phosphate + Sedoheptulose7-phosphate <=> D-Xylulose5-phosphate + alpha-D-Ribose 5-phosphate  (cytosol)
   Genes: NC_019748_1_1025209_1027197

17. sedoheptulose-7-phosphate:D-glyceraldehyde-3-phosphate glycolaldehydetransferase, EC 2.2.1.1
   Aminofructose 6-phosphate + alpha-D-Ribose 5-phosphate <=> Sedoheptulose7-phosphate + Iminoerythrose 4-phosphate  (cytosol)
   Genes: NC_019748_1_1025209_1027197

18. D-Sedoheptulose-7-phosphate:thiamin diphosphate glycolaldehydetransferase, EC 2.2.1.1
   TPP + Sedoheptulose7-phosphate <=> ribose-5-phosphate + 2-(1,2-Dihydroxyethyl)-TPP  (cytosol)
   Genes: NC_019748_1_1025209_1027197

19. D-Sedoheptulose-7-phosphate:thiamin diphosphate glycolaldehydetransferase, EC 2.2.1.1
   TPP + Sedoheptulose7-phosphate <=> 2-(1,2-Dihydroxyethyl)-TPP + alpha-D-Ribose 5-phosphate  (cytosol)
   Genes: NC_019748_1_1025209_1027197

20. ATP:acetate phosphotransferase, EC 2.7.2.1
   ATP + Acetate <=> ADP + Acetylphosphate  (cytosol)
   Genes: NC_019748_1_1037793_1036588

21. alpha-D-Glucose 6-phosphate ketol-isomerase, EC 5.3.1.9
   D-glucose-6-phosphate <=> beta-D-Glucose 6-phosphate  (cytosol)
   Genes: NC_019748_1_2183164_2184684

22. 2-phospho-D-glycerate hydro-lyase (phosphoenolpyruvate-forming), EC 4.2.1.11
   2-Phospho-D-glycerate <=> H2O + Phosphoenolpyruvate  (cytosol)
   Genes: NC_019748_1_716775_718037

23. ATP:pyruvate 2-O-phosphotransferase, EC 2.7.1.40
   H+ + ADP + Phosphoenolpyruvate => Pyruvate + ATP  (cytosol)
   Genes: NC_019748_1_1276876_1275155 or NC_019748_1_433252_431846

24. (S)-Lactate:NAD+ oxidoreductase, EC 1.1.1.27
   NAD + L-Lactate <=> H+ + Pyruvate + NADH  (cytosol)
   Genes: NC_019765_1_171322_172248

25. GTP:pyruvate 2-O-phosphotransferase, EC 2.7.1.40
   H+ + Phosphoenolpyruvate + GDP => Pyruvate + GTP  (cytosol)
   Genes: NC_019748_1_1276876_1275155 or NC_019748_1_433252_431846

26. CTP:pyruvate 2-O-phosphotransferase, EC 2.7.1.40
   H+ + Phosphoenolpyruvate + CDP => Pyruvate + CTP  (cytosol)
   Genes: NC_019748_1_1276876_1275155 or NC_019748_1_433252_431846

27. UTP:pyruvate 2-O-phosphotransferase, EC 2.7.1.40
   H+ + UDP + Phosphoenolpyruvate => Pyruvate + UTP  (cytosol)
   Genes: NC_019748_1_1276876_1275155 or NC_019748_1_433252_431846

28. ITP:pyruvate 2-O-phosphotransferase, EC 2.7.1.40
   H+ + Phosphoenolpyruvate + IDP => Pyruvate + ITP  (cytosol)
   Genes: NC_019748_1_1276876_1275155 or NC_019748_1_433252_431846

29. dATP:pyruvate 2-O-phosphotransferase, EC 2.7.1.40
   H+ + Phosphoenolpyruvate + dADP => Pyruvate + dATP  (cytosol)
   Genes: NC_019748_1_1276876_1275155 or NC_019748_1_433252_431846

30. dGTP:pyruvate 2-O-phosphotransferase, EC 2.7.1.40
   H+ + Phosphoenolpyruvate + dGDP => Pyruvate + dGTP  (cytosol)
   Genes: NC_019748_1_1276876_1275155 or NC_019748_1_433252_431846

31. NTP:pyruvate O2-phosphotransferase, EC 2.7.1.40
   H+ + Phosphoenolpyruvate + NDP => Pyruvate + NTP  (cytosol)
   Genes: NC_019748_1_1276876_1275155 or NC_019748_1_433252_431846

32. 2,3-bisphospho-D-glycerate 2-phosphohydrolase, EC 5.4.2.11, 3.1.3.13
   H2O + DPG => Phosphate + 2 H+ + 3-Phosphoglycerate  (cytosol)

33. 2-Phospho-D-glycerate 2,3-phosphomutase, EC 5.4.2.12
   2-Phospho-D-glycerate <=> 3-Phosphoglycerate  (cytosol)
   Genes: NC_019748_1_3184955_3186481

34. ATP:beta-D-glucose 6-phosphotransferase, EC 2.7.1.1, 2.7.1.2
   ATP + beta-D-Glucose => H+ + ADP + beta-D-Glucose 6-phosphate  (cytosol)

35. 3-Mercaptolactate:NAD+ oxidoreductase, EC 1.1.1.27
   NAD + 3-Mercaptolactate <=> H+ + NADH + Mercaptopyruvate  (cytosol)
   Genes: NC_019765_1_171322_172248

36. 3-Phospho-D-erythronate hydro-lyase, EC 4.2.1.11
   3-Phospho-D-erythronate <=> H2O + Phosphoenol-4-deoxy-3-tetrulosonate  (cytosol)
   Genes: NC_019748_1_716775_718037

37. ATP:alpha-D-glucose 6-phosphotransferase, EC 2.7.1.1, 2.7.1.2
   ATP + ALPHA-D-GLUCOSE => H+ + ADP + 6-O-phosphonato-alpha-D-glucopyranose  (cytosol)

38. alpha-D-Glucose 6-phosphate ketol-isomerase, EC 5.3.1.9
   6-O-phosphonato-alpha-D-glucopyranose <=> 6-O-phosphonato-beta-D-fructofuranose  (cytosol)
   Genes: NC_019748_1_2183164_2184684

39. Ribulose Phosphate 3 Epimerase, EC 5.1.3.1
   L-ribulose-5-phosphate <=> L-Xylulose 5-phosphate  (cytosol)
   Genes: NC_019748_1_3090727_3091419

Genes: NC_019748_1_1276876_1275155, NC_019748_1_433252_431846, NC_019748_1_1037793_1036588, NC_019748_1_716775_718037, NC_019765_1_171322_172248, NC_019748_1_2183164_2184684, NC_019748_1_268209_267211, NC_019748_1_715552_716580, NC_019748_1_1025209_1027197, NC_019748_1_2772015_2773208, NC_019748_1_3184955_3186481, NC_019748_1_3090727_3091419, NC_019748_1_2324138_2321790, NC_019748_1_3430722_3429640

Subsystem: BIFIDOSHUNT2